EMBL GEMs Acholeplasma axanthum ATCC 25176, a genome-scale metabolic model of Acholeplasma axanthum ATCC 25176: subsystems with one or two reactions
The model file names no subsystems; reactions are grouped by the subsystem or pathway that their identifiers have in BiGG, VMH, KEGG or MetaCyc, so a group may be only a fragment of its pathway.

Fatty Acid Degradation
1. Acyl-CoA dehydrogenase (butanoyl-CoA), EC 1.3.99.2
   Crotonoyl-CoA + H+ + NADH → Butanoyl-CoA + NAD+  (cytosol)
   Genes: WP_026390530.1

Vitamins & Cofactor Biosynthesis
1. [acyl-carrier-protein] phosphodiesterase, EC 3.1.4.14
   Acyl carrier protein + H2O → Apoprotein + H+ + Pantetheine 4'-phosphate  (cytosol)

Nucleotides and nucleic acids
1. Deoxycytidine kinase, EC 2.7.1.145, 2.7.1.213, 2.7.1.74
   ATP + Deoxycytidine → ADP + DCMP + H+  (cytosol)
   Genes: WP_026390072.1
2. NAD kinase  dTTP, EC 2.7.1.23
   DTTP + NAD+ → DTDP + H+ + NADP+  (cytosol)

Nucleotides
1. Adenylate kinase (d form)
   DAMP + DATP ⇌ 2 DADP  (cytosol)
   Genes: WP_026390644.1

Thiamine metabolism
1. 4 amino 5 hydroxymethyl 2 methylpyrimidine synthetase
   5-amino-1-(5-phospho-D-ribosyl)imidazole + 2 H+ → 4-Amino-5-hydroxymethyl-2-methylpyrimidine + Glycolaldehyde + Phosphate  (cytosol)

IMP Biosynthesis
1. Phosphoribosylaminoimidazole carboxylase, EC 4.1.1.21
   5-amino-1-(5-phospho-D-ribosyl)imidazole + CO2 ⇌ 5-amino-1-(5-phospho-D-ribosyl)imidazole-4-carboxylate + H+  (cytosol)

TCA cycle
1. Pyruvate dehydrogenase (dihydrolipoamide dehydrogenase) reversible, EC 1.8.1.4
   NAD+ + Dihydrolipoamide → H+ + NADH + Lipoamide  (cytosol)
   Genes: WP_026390949.1
2. Oxoglutarate dehydrogenase (lipoamide), EC 1.2.4.2
   2-Oxoglutarate + H+ + Lipoamide ⇌ CO2 + S Succinyldihydrolipoamide  (cytosol)

Citric Acid Cycle
1. Oxoglutarate dehydrogenase (dihydrolipoamide S-succinyltransferase), EC 2.3.1.61
   CoA + S Succinyldihydrolipoamide → Succinyl-CoA + Dihydrolipoamide  (cytosol)

Glycerolipid metabolism
1. Alcohol dehydrogenase  glycerol  NADP, EC 1.1.1.72
   D-Glyceraldehyde + H+ + NADPH → Glycerol + NADP+  (cytosol)
   Genes: WP_026390182.1
2. D-Glyceraldehyde dehydrogenase, EC 1.2.1.3
   D-Glyceraldehyde + H2O + NAD+ → (R)-Glycerate + 2 H+ + NADH  (cytosol)
   Genes: WP_035375800.1

Tryptophan metabolism
1. Aldehyde dehydrogenase (indole-3-acetaldehyde, NAD), EC 1.2.1.3
   H2O + NAD+ + Indole 3 acetaldehyde → 2 H+ + NADH + Indole 3 acetate  (cytosol)
   Genes: WP_035375800.1
2. Tryptophan transaminase, EC 2.6.1.27
   2-Oxoglutarate + L-Tryptophan ⇌ L-Glutamate + Indolepyruvate  (cytosol)
   Genes: WP_026390607.1

Alanine and Aspartate Metabolism
1. L-asparaginase, EC 3.5.1.38
   L-Asparagine + H2O → L-Aspartate + Ammonium  (cytosol)
   Genes: WP_026390790.1
2. Asparagine synthetase, EC 6.3.1.1
   L-Aspartate + ATP + Ammonium → AMP + L-Asparagine + H+ + Diphosphate  (cytosol)
   Genes: WP_026390441.1

Aromatic Compound degradation
1. Benzoate CoA ligase, EC 6.2.1.25
   ATP + CoA + 4 H+ + Benzoate → AMP + Diphosphate + Benzoyl-CoA  (cytosol)
2. Benzoylsuccinyl-CoA thiolase
   CoA + 4 H+ + O-Succinylbenzoyl-CoA ⇌ Succinyl-CoA + Benzoyl-CoA  (cytosol)

Cellulose Metabolism
1. Cellobiose phosphorylase, EC 2.4.1.20
   Phosphate + Cellobiose ⇌ D-Glucose 1-phosphate + D-Glucose  (cytosol)
   Genes: WP_084156611.1

Glycine, serine and threonine metabolism
1. L-cysteine, EC 4.2.1.22
   Hydrogen sulfide + L-Serine → L-Cysteine + H2O  (cytosol)
   Genes: WP_052590124.1

Purine metabolism
1. Deoxyadenosine kinase, EC 2.7.1.76
   ATP + Deoxyadenosine → ADP + DAMP + H+  (cytosol)
   Genes: WP_026390072.1

Threonine and Lysine Metabolism
1. Diaminopimelate decarboxylase, EC 4.1.1.20
   Meso-2,6-Diaminoheptanedioate + H+ → CO2 + L-Lysine  (cytosol)
   Genes: WP_026390815.1
2. Lysine decarboxylase, EC 4.1.1.18
   H+ + L-Lysine → 1,5-Diaminopentane + CO2  (cytosol)
   Genes: WP_052590073.1

Folate biosynthesis
1. Dihydroneopterin aldolase
   Dihydroneopterin → Glycolaldehyde + 2 Amino 4 hydroxy 6 hydroxymethyl 7 8 dihydropteridine  (cytosol)
2. Dihydropteroate synthase
   4-Aminobenzoate + 2 Amino 4 hydroxy 6 hydroxymethyl 7 8 dihydropteridine → Dihydropteroate + H2O  (cytosol)

Tetrahydrobiopterin
1. 6,7-dihydropteridine reductase, EC 1.5.1.34
   H+ + NADH + 6,7-Dihydrobiopterin → NAD+ + Tetrahydrobiopterin  (cytosol)
   Genes: WP_035375906.1

Energy Metabolism
1. Menaquinone:FAD oxidoreductase
   FADH2 + Menaquinone 8 → FAD + Menaquinol 8  (cytosol)

Fatty acid synthesis
1. Fatty acid biosynthesis (n-C20:0)
   3 H+ + Malonyl-[acyl-carrier protein] + 2 NADPH + Octadecanoyl-ACP (n-C18:0ACP) → Acyl carrier protein + CO2 + H2O + 2 NADP+ + Eicosanoyl-ACP (n-C20:0)  (cytosol)

Fructose and mannose metabolism
1. D Fructose 1 phosphate D glyceraldehyde 3 phosphate lyase, EC 4.1.2.13
   D-Fructose 1-phosphate ⇌ Dihydroxyacetone phosphate + D-Glyceraldehyde  (cytosol)
   Genes: WP_026390604.1

Phosphate and sulfur
1. FMN dependent monooxygenase  isethionate
   O2 + Flavin mononucleotide reduced + Isethionate → FMN + Glycolaldehyde + H+ + H2O + Sulfite  (cytosol)

Membrane bioenergetics
1. FMN reductase  NADPH dependent
   FMN + H+ + NADPH → NADP+ + Flavin mononucleotide reduced  (cytosol)
   Genes: WP_026390685.1

Galactose metabolism
1. Galactose 1 phosphate uridylyltransferase, EC 2.7.7.64
   Alpha-D-Galactose 1-phosphate + H+ + UTP ⇌ Diphosphate + UDPgalactose  (cytosol)
   Genes: WP_026391137.1

Glutamate metabolism
1. Glutamine synthetase, EC 6.3.1.2
   ATP + L-Glutamate + Ammonium → ADP + L-Glutamine + H+ + Phosphate  (cytosol)
   Genes: WP_026390095.1

Glucan Metabolism
1. Glucan hydrolysis by beta-1,4- and beta-1,3 glucosidase
   3 H2O + Beta-1,3/1,4-glucan (Barley, n=4, Glc beta1->3,4 Glc) → 4 D-Glucose  (cytosol)
   Genes: WP_026391039.1 or WP_052589644.1
2. Glucan hydrolysis by beta-1,4- and beta-1,3 glucosidase
   5 H2O + Beta-1,3/1,4-glucan (Barley, n=6, Glc beta1->3,4 Glc) → 6 D-Glucose  (cytosol)
   Genes: WP_026391039.1 or WP_052589644.1

Glyoxylate Metabolism
1. Glycerate kinase, EC 2.7.1.31
   ATP + (R)-Glycerate → 3-Phospho-D-glycerate + ADP + H+  (cytosol)
   Genes: WP_026390777.1

Glycogen Metabolism
1. Glycogen hydrolysis by samylases
   1124 H2O + Glycogen (n=1500 repeat units) (glc alpha 1,4/6 glc) → 750 D-Glucose + 375 Maltose  (extracellular space)
   Genes: WP_026390283.1

Glyoxylate and dicarboxylate metabolism
1. Glycolate oxidase, EC 1.1.3.15
   Glycolate + O2 → Glyoxylate + Hydrogen peroxide  (cytosol)

Butanoate metabolism
1. HCO3 equilibration reaction, EC 4.2.1.1
   CO2 + H2O ⇌ H+ + Bicarbonate  (cytosol)
   Genes: none (spontaneous)

Vitamins and Cofactor Biosynthesis
1. Hydroxymethylpyrimidine kinase (CTP)
   4-Amino-5-hydroxymethyl-2-methylpyrimidine + CTP → 4-Amino-2-methyl-5-phosphomethylpyrimidine + CDP + H+  (cytosol)

Laminarine Metabolism
1. Laminaribiase
   H2O + Laminaribiose → 2 D-Glucose  (cytosol)
   Genes: WP_026391039.1
2. Laminarinase (extracellular)
   14 H2O + Laminarin (n=30 repeat units, beta -1,3 glc) → 15 Laminaribiose  (extracellular space)
   Genes: WP_052589644.1

Biomass and maintenance functions
1. Nucleoside-triphosphatase (ATP), EC 3.6.4.9
   ATP + H2O → ADP + H+ + Phosphate  (cytosol)
   Genes: WP_026391148.1 or WP_084156678.1 or WP_084156714.1
2. ATP maintenance requirement, EC 3.6.1.15, 3.6.1.3, 3.6.1.5
   ATP + H2O → ADP + H+ + Phosphate  (cytosol)
   Genes: none (spontaneous)

Nitrogen metabolism
1. Nitrite Reductase (Ubiquinole-8, periplasm)
   3 Ubiquinol-8 [cytosol] + 2 H+ [periplasm] + Nitrite [periplasm] → 3 Ubiquinone-8 [cytosol] + 2 H2O [periplasm] + Ammonium [periplasm]

Sulfur metabolism
1. PAPSSH, EC 3.6.2.2
   H2O + 3'-Phosphoadenylyl sulfate → 2 H+ + Adenosine 3',5'-bisphosphate + Sulfate  (cytosol)

Gluconeogenesis
1. Pyruvate dehydrogenase (lipoamide), EC 1.2.4.1
   H+ + Pyruvate + Lipoamide → CO2 + S-Acetyldihydrolipoamide  (cytosol)
2. Pyruvate dehydrogenase (dihydrolipoamide) reversible, EC 2.3.1.12
   CoA + S-Acetyldihydrolipoamide ⇌ Acetyl-CoA + Dihydrolipoamide  (cytosol)

Homogentisate Pathway
1. L-Phenylalanine,tetrahydrobiopterin:oxygen oxidoreductase (4-hydroxylating) Phenylalanine, tyrosine and tryptophan biosynthesis EC:1.14.16.1
   O2 + L-Phenylalanine + Tetrahydrobiopterin → H2O + L-Tyrosine + 6,7-Dihydrobiopterin  (cytosol)

Central Metabolism
1. Pyruvate synthase
   CoA + Pyruvate + Ferredoxin (oxidized form 4:2) → Acetyl-CoA + CO2 + H+ + Ferredoxin (reduced form 4:2)  (cytosol)

Anaplerotic Reactions
1. Inorganic diphosphatase, EC 3.6.1.1
   H2O + Diphosphate → H+ + 2 Phosphate  (cytosol)
   Genes: WP_026391087.1
2. Inorganic triphosphatase, EC 3.6.1.25
   H2O + Inorganic triphosphate → H+ + Phosphate + Diphosphate  (cytosol)
   Genes: WP_026391087.1

Propanoate metabolism
1. Propionyl-CoA carboxylase, EC 6.4.1.3
   ATP + Bicarbonate + Propanoyl-CoA → ADP + H+ + (S)-Methylmalonyl-CoA + Phosphate  (cytosol)

Histidine metabolism
1. Phosphoribosylpyrophosphate synthetase, EC 2.7.6.1
   ATP + Alpha-D-Ribose 5-phosphate ⇌ AMP + H+ + 5-Phospho-alpha-D-ribose 1-diphosphate  (cytosol)
   Genes: WP_035375788.1

Raffinose Metabolism
1. Raffinose hydrolyzing enzyme, EC 3.2.1.26
   H2O + Raffinose → D-Fructose + Melibiose  (cytosol)
   Genes: WP_052589852.1

Alternate Carbon source
1. Raffinose hydrolase, EC 3.2.1.26
   H2O + Raffinose → D-Fructose + Melibiose  (periplasm)
   Genes: WP_052589852.1

Glycogen and sucrose metabolism
1. Sucrose phosphate synthase, EC 2.4.1.14
   D-Fructose 6-phosphate + UDPglucose → H+ + Sucrose 6-phosphate + UDP  (cytosol)

SUC transport
1. Sucrose transport in via ABC transport
   ATP [cytosol] + H2O [cytosol] + Sucrose [extracellular space] → ADP [cytosol] + H+ [cytosol] + Phosphate [cytosol] + Sucrose [cytosol]

Cofactor and Prosthetic Group Metabolism
1. Hydrogen peroxide reductase (thioredoxin), EC 1.11.1.16
   Hydrogen peroxide + Reduced thioredoxin → 2 H2O + Oxidized thioredoxin  (cytosol)
   Genes: (WP_026389912.1 and WP_026391061.1) or (WP_026390363.1 and WP_026391061.1)

Glycine, serine, alanine, and threonine metabolism
1. Threonine aldolase, EC 4.1.2.5
   L-Threonine → Acetaldehyde + Glycine  (cytosol)
   Genes: WP_084156692.1

Valine, leucine, and isoleucine metabolism
1. L-threonine deaminase, EC 4.3.1.19
   L-Threonine → 2-Oxobutanoate + Ammonium  (cytosol)
   Genes: WP_026390860.1

Aminosugar metabolism
1. UDP-N-acetyl-D-glucosamine 2-epimerase (Hydrolysis), EC 5.1.3.7
   H2O + UDP-N-acetyl-D-glucosamine → N-Acetyl-D-mannosamine + H+ + UDP  (cytosol)
   Genes: WP_052589690.1

UREA CYCLE
1. Urease, EC 3.5.1.5
   2 H+ + H2O + Urea → CO2 + 2 Ammonium  (cytosol)